One subsystem of output_orthofinder_from_HS (PaulineGHG/aucomana), a genome-scale metabolic model of an organism or community that the file does not name: 3 reactions and 4 genes.

1. enoyl-CoA hydratase
   (2E)-dec-2-enoyl-CoA + H2O → (S)-3-hydroxydecanoyl-CoA  (cytosol)
   Genes: (SF3922) or (SF2419)

2. fatty oxidation complex, alpha subunit FadJ
   (S)-3-hydroxydecanoyl-CoA + NAD+ → 3-oxodecanoyl-CoA + NADH + H+  (cytosol)
   Genes: (SF3922) or (SF2419)

3. acetyl-CoA C-acyltransferase FadA
   3-oxodecanoyl-CoA + CoA → octanoyl-CoA + acetyl-CoA  (cytosol)
   Genes: (SF3921) or (SF2420)

Genes: SF3922, SF2419, SF3921, SF2420

Subsystem: fatty acid salvage